GCA_030284685.1 (dienerlab/2026_strain_course): pyruvate fermentation to ethanol II
Organism: an organism or community that the file does not name
20 reactions and 8 genes.

reaction | equation | compartment | EC | gene rule | PMID
pyruvate:thiamin diphosphate acetaldehydetransferase (decarboxylating) | H+ + Pyruvate + TPP → CO2 + 2-Hydroxyethyl-ThPP | cytosol | 2.2.1.6 | (JASUZV010000003_1_176 or JASUZV010000010_1_8) and JASUZV010000003_1_83 and JASUZV010000003_1_84 | -
Ethanol:NAD+ oxidoreductase | NAD + Ethanol ⇌ H+ + NADH + Acetaldehyde | cytosol | 1.1.1.1 | JASUZV010000001_1_28 or JASUZV010000009_1_120 | -
Glycerol:NAD+ oxidoreductase | NAD + Glycerol ⇌ H+ + NADH + D-Glyceraldehyde | cytosol | 1.1.1.1 | JASUZV010000001_1_244 or JASUZV010000001_1_28 or JASUZV010000006_1_26 or JASUZV010000009_1_120 | -
Retinol:NAD+ oxidoreductase | NAD + Retinol ⇌ H+ + NADH + Retinal | cytosol | 1.1.1.1 | JASUZV010000001_1_28 or JASUZV010000009_1_120 | -
(R)-Mevalonate:NAD+ oxidoreductase | NADH + Mevaldate → NAD + Mevalonic acid | cytosol | 1.1.1.1 | JASUZV010000001_1_28 or JASUZV010000009_1_120 | -
Propane-1,3-diol:NAD+ 1-oxidoreductase | H+ + NADH + Propanal ⇌ NAD + Optal | cytosol | 1.1.1.1 | JASUZV010000001_1_28 or JASUZV010000009_1_120 | -
Phenylethylalcohol:NAD+ oxidoreductase | NAD + 2-phenylethanol ⇌ H+ + NADH + alpha-Tolualdehyde | cytosol | 1.1.1.1 | JASUZV010000001_1_28 or JASUZV010000009_1_120 | -
4-Hydroxyphenylethanol:NAD+ oxidoreductase | NAD + Tyrosol ⇌ H+ + NADH + 4-Hydroxyphenylacetaldehyde | cytosol | 1.1.1.1 | JASUZV010000001_1_28 or JASUZV010000009_1_120 | -
rxn03282 | NAD + 5beta-Cholestane-3alpha,7alpha,26-triol ⇌ H+ + NADH + 3alpha,7alpha-Dihydroxy-5beta-cholestan-26-al | cytosol | 1.1.1.1 | JASUZV010000001_1_28 or JASUZV010000009_1_120 | -
3,4-Dihydroxyphenylethyleneglycol:NAD+ oxidoreductase | NAD + 3,4-Dihydroxyphenylethyleneglycol ⇌ H+ + NADH + 3,4-Dihydroxymandelaldehyde | cytosol | 1.1.1.1 | JASUZV010000001_1_28 or JASUZV010000009_1_120 | -
3-Methylbutanol:NAD(P) oxidoreductase | NAD + Isoamyl alcohol ⇌ H+ + NADH + 3-Methylbutanal | cytosol | 1.1.1.1 | JASUZV010000001_1_28 or JASUZV010000009_1_120 | -
1-hydroxymethylnaphthalene:NAD+ oxidoreductase | NAD + 1-Naphthalenemethanol ⇌ H+ + NADH + 1-Naphthaldehyde | cytosol | 1.1.1.1 | JASUZV010000001_1_28 or JASUZV010000009_1_120 | -
(2-naphthyl)methanol:NAD+ oxidoreductase | NAD + (2-Naphthyl)methanol ⇌ H+ + NADH + 2-Naphthaldehyde | cytosol | 1.1.1.1 | JASUZV010000001_1_28 or JASUZV010000009_1_120 | -
Trichloroethanol:NAD+ oxidoreductase | H+ + NADH + Chloral hydrate → H2O + NAD + Trichloroethanol | cytosol | 1.1.1.1 | JASUZV010000001_1_28 or JASUZV010000009_1_120 | -
alcophosphamide:NAD+ oxidoreductase | H+ + NADH + Aldophosphamide ⇌ NAD + Alcophosphamide | cytosol | 1.1.1.1 | JASUZV010000001_1_28 or JASUZV010000009_1_120 | -
2-phenyl-1,3-propanediol monocarbamate:NAD+ oxidoreductase | NAD + 2-Phenyl-1,3-propanediol monocarbamate ⇌ H+ + NADH + 3-Carbamoyl-2-phenylpropionaldehyde | cytosol | 1.1.1.1 | JASUZV010000001_1_28 or JASUZV010000009_1_120 | -
4-hydroxy-5-phenyltetrahydro-1,3-oxazin-2-one:NAD+ oxidoreductase | NAD + 4-Hydroxy-5-phenyltetrahydro-1,3-oxazin-2-one ⇌ H+ + NADH + 5-Phenyl-1,3-oxazinane-2,4-dione | cytosol | 1.1.1.1 | JASUZV010000001_1_28 or JASUZV010000009_1_120 | -
4-Methyl-2-oxopentanoate decarboxylase | H+ + 4MOP → CO2 + 3-Methylbutanal | cytosol | 4.1.1.72 | - | -
trans-3-Chloro-2-propene-1-ol:NAD+ oxidoreductase | NAD + trans-3-Chloro-2-propene-1-ol ⇌ H+ + NADH + 3-Chloroallyl aldehyde | cytosol | 1.1.1.1 | JASUZV010000001_1_28 or JASUZV010000009_1_120 | -
cis-3-Chloro-2-propene-1-ol:NAD+ oxidoreductase | NAD + cis-3-Chloro-2-propene-1-ol ⇌ H+ + NADH + cis-3-Chloroallyl aldehyde | cytosol | 1.1.1.1 | JASUZV010000001_1_28 or JASUZV010000009_1_120 | -